A KEGG organism pathway
Organism: Microbacterium sp. HA-8 (Prokaryotes > Bacteria > Actinomycetota > Microbacterium)
Genes are placed on KEGG's reference pathway by orthology. The organism may not use every step.

[Reaction sequence 1]
(1) Pyruvate + Thiamin diphosphate => 2-(alpha-Hydroxyethyl)thiamine diphosphate. Pyruvate + Thiamin diphosphate <=> 2-(alpha-Hydroxyethyl)thiamine diphosphate + CO2 (R00014, EC 1.2.4.1). Catalysed by pyruvate dehydrogenase E1 component: aceE (AB2L57_12225).
(2) 2-(alpha-Hydroxyethyl)thiamine diphosphate + Enzyme N6-(lipoyl)lysine <=> [Dihydrolipoyllysine-residue acetyltransferase] S-acetyldihydrolipoyllysine + Thiamin diphosphate (R03270, EC 1.2.4.1). Catalysed by pyruvate dehydrogenase E1 component: aceE.
(3) [Dihydrolipoyllysine-residue acetyltransferase] S-acetyldihydrolipoyllysine => Acetyl-CoA + Enzyme N6-(dihydrolipoyl)lysine. Acetyl-CoA + Enzyme N6-(dihydrolipoyl)lysine <=> CoA + [Dihydrolipoyllysine-residue acetyltransferase] S-acetyldihydrolipoyllysine (R02569, EC 2.3.1.12). Catalysed by pyruvate dehydrogenase E2 component (dihydrolipoyllysine-residue acetyltransferase): AB2L57_01820, sucB (AB2L57_12115).
- Alternative to steps 1-3: Pyruvate => Acetyl-CoA. Pyruvate + CoA + NAD+ <=> Acetyl-CoA + CO2 + NADH + H+ (R00209, EC 1.2.1.104). Catalysed by pyruvate dehydrogenase E1 component: aceE; dihydrolipoyl dehydrogenase: lpdA (AB2L57_01155), lpdA (AB2L57_08295), lpdA (AB2L57_12110); pyruvate dehydrogenase E2 component (dihydrolipoyllysine-residue acetyltransferase): AB2L57_01820, sucB.
(4) Enzyme N6-(dihydrolipoyl)lysine <=> Enzyme N6-(lipoyl)lysine. Enzyme N6-(dihydrolipoyl)lysine + NAD+ <=> Enzyme N6-(lipoyl)lysine + NADH + H+ (R07618, EC 1.8.1.4). Catalysed by dihydrolipoyl dehydrogenase: lpdA.

[Reaction sequence 2]
(1) Octanoyl-[acp] => [Lipoyl-carrier protein E2]-N6-octanoyl-L-lysine. Octanoyl-[acp] + Lipoyl-carrier protein E2 <=> [Lipoyl-carrier protein E2]-N6-octanoyl-L-lysine + Acyl-carrier protein (R12427, EC 2.3.1.181). Catalysed by lipoyl(octanoyl) transferase: lipB (AB2L57_10025).
(2) [Lipoyl-carrier protein E2]-N6-octanoyl-L-lysine => Enzyme N6-(dihydrolipoyl)lysine. [Lipoyl-carrier protein E2]-N6-octanoyl-L-lysine + [Fe-S] cluster scaffold protein carrying a [4Fe-4S]2+ cluster + 2 S-Adenosyl-L-methionine + 2 Reduced [2Fe-2S] ferredoxin + 8 H+ <=> Enzyme N6-(dihydrolipoyl)lysine + [Fe-S] cluster scaffold protein + 2 Hydrogen sulfide + 4 Fe2+ + 2 L-Methionine + 2 5'-Deoxyadenosine + 2 Oxidized [2Fe-2S] ferredoxin (R12423, EC 2.8.1.8). Catalysed by lipoyl synthase: lipA (AB2L57_10020).
(3) From the substrate of step 1: Octanoyl-[acp] => [Glycine cleavage system H]-N6-octanoyl-L-lysine. Octanoyl-[acp] + Glycine cleavage system H <=> [Glycine cleavage system H]-N6-octanoyl-L-lysine + Acyl-carrier protein (R12428, EC 2.3.1.181). Catalysed by lipoyl(octanoyl) transferase: lipB.
(4) [Glycine cleavage system H]-N6-octanoyl-L-lysine => Dihydrolipoylprotein. [Glycine cleavage system H]-N6-octanoyl-L-lysine + [Fe-S] cluster scaffold protein carrying a [4Fe-4S]2+ cluster + 2 S-Adenosyl-L-methionine + 2 Reduced [2Fe-2S] ferredoxin + 8 H+ <=> Dihydrolipoylprotein + [Fe-S] cluster scaffold protein + 2 Hydrogen sulfide + 4 Fe2+ + 2 L-Methionine + 2 5'-Deoxyadenosine + 2 Oxidized [2Fe-2S] ferredoxin (R12424, EC 2.8.1.8). Catalysed by lipoyl synthase: lipA.

[Reaction sequence 3]
(1) Glycine + Lipoylprotein <=> [Protein]-S8-aminomethyldihydrolipoyllysine + CO2 (R03425, EC 1.4.4.2). Catalysed by glycine cleavage system P protein (glycine dehydrogenase): gcvP (AB2L57_07130).
(2) [Protein]-S8-aminomethyldihydrolipoyllysine + Tetrahydrofolate <=> Dihydrolipoylprotein + 5,10-Methylenetetrahydrofolate + Ammonia (R04125, EC 2.1.2.10). Catalysed by glycine cleavage system T protein (aminomethyltransferase): gcvT (AB2L57_07120).
(3) Dihydrolipoylprotein <=> Lipoylprotein. Dihydrolipoylprotein + NAD+ <=> Lipoylprotein + NADH + H+ (R03815, EC 1.8.1.4). Catalysed by dihydrolipoyl dehydrogenase: lpdA.
(4) From the substrate of step 2: Glycine + Tetrahydrofolate => Ammonia + 5,10-Methylenetetrahydrofolate. Glycine + Tetrahydrofolate + NAD+ <=> 5,10-Methylenetetrahydrofolate + Ammonia + CO2 + NADH + H+ (R01221, EC 1.4.1.27). Catalysed by glycine cleavage system P protein (glycine dehydrogenase): gcvP; dihydrolipoyl dehydrogenase: lpdA; glycine cleavage system T protein (aminomethyltransferase): gcvT; glycine cleavage system H protein: gcvH (AB2L57_07125).

[Further reactions]
- Links Enzyme N6-(dihydrolipoyl)lysine + 2-Methylpropanoyl-CoA and [Dihydrolipoyllysine-residue (2-methylpropanoyl)transferase] S-(2-methylpropanoyl)dihydrolipoyllysine. 2-Methylpropanoyl-CoA + Enzyme N6-(dihydrolipoyl)lysine <=> CoA + [Dihydrolipoyllysine-residue (2-methylpropanoyl)transferase] S-(2-methylpropanoyl)dihydrolipoyllysine (R02662, EC 2.3.1.168). Catalysed by 2-oxoisovalerate dehydrogenase E2 component (dihydrolipoyl transacylase): AB2L57_11385, AB2L57_17035.
- Links Enzyme N6-(dihydrolipoyl)lysine + (S)-2-Methylbutanoyl-CoA and [Dihydrolipoyllysine-residue (2-methylpropanoyl)transferase] S-(2-methylbutanoyl)dihydrolipoyllysine. (S)-2-Methylbutanoyl-CoA + Enzyme N6-(dihydrolipoyl)lysine <=> CoA + [Dihydrolipoyllysine-residue (2-methylpropanoyl)transferase] S-(2-methylbutanoyl)dihydrolipoyllysine (R03174, EC 2.3.1.168). Catalysed by 2-oxoisovalerate dehydrogenase E2 component (dihydrolipoyl transacylase): AB2L57_11385, AB2L57_17035.
- Links Enzyme N6-(dihydrolipoyl)lysine + 3-Methylbutanoyl-CoA and [Dihydrolipoyllysine-residue (2-methylpropanoyl)transferase] S-(3-methylbutanoyl)dihydrolipoyllysine. 3-Methylbutanoyl-CoA + Enzyme N6-(dihydrolipoyl)lysine <=> CoA + [Dihydrolipoyllysine-residue (2-methylpropanoyl)transferase] S-(3-methylbutanoyl)dihydrolipoyllysine (R04097, EC 2.3.1.168). Catalysed by 2-oxoisovalerate dehydrogenase E2 component (dihydrolipoyl transacylase): AB2L57_11385, AB2L57_17035.
- 2-Oxoglutarate + Thiamin diphosphate => 3-Carboxy-1-hydroxypropyl-ThPP. 2-Oxoglutarate + Thiamin diphosphate <=> 3-Carboxy-1-hydroxypropyl-ThPP + CO2 (R00621, EC 1.2.4.2). Catalysed by multifunctional 2-oxoglutarate metabolism enzyme: AB2L57_13105.
- 3-Carboxy-1-hydroxypropyl-ThPP + Enzyme N6-(lipoyl)lysine <=> [Dihydrolipoyllysine-residue succinyltransferase] S-succinyldihydrolipoyllysine + Thiamin diphosphate (R03316, EC 1.2.4.2). Catalysed by multifunctional 2-oxoglutarate metabolism enzyme: AB2L57_13105.
- Links Thiamin diphosphate + 3-Methyl-2-oxobutanoic acid and 2-Methyl-1-hydroxypropyl-ThPP. 3-Methyl-2-oxobutanoic acid + Thiamin diphosphate <=> 2-Methyl-1-hydroxypropyl-ThPP + CO2 (R07599, EC 1.2.4.4). Catalysed by 2-oxoisovalerate dehydrogenase E1 component subunit alpha: AB2L57_11375, AB2L57_17045; 2-oxoisovalerate dehydrogenase E1 component subunit beta: AB2L57_11380, AB2L57_17040; 2-oxoisovalerate dehydrogenase E1 component: AB2L57_01825.
- Links 2-Methyl-1-hydroxypropyl-ThPP + Enzyme N6-(lipoyl)lysine and Thiamin diphosphate + [Dihydrolipoyllysine-residue (2-methylpropanoyl)transferase] S-(2-methylpropanoyl)dihydrolipoyllysine. 2-Methyl-1-hydroxypropyl-ThPP + Enzyme N6-(lipoyl)lysine <=> [Dihydrolipoyllysine-residue (2-methylpropanoyl)transferase] S-(2-methylpropanoyl)dihydrolipoyllysine + Thiamin diphosphate (R07600, EC 1.2.4.4). Catalysed by 2-oxoisovalerate dehydrogenase E1 component subunit alpha: AB2L57_11375, AB2L57_17045; 2-oxoisovalerate dehydrogenase E1 component subunit beta: AB2L57_11380, AB2L57_17040; 2-oxoisovalerate dehydrogenase E1 component: AB2L57_01825.
- Links Thiamin diphosphate + 4-Methyl-2-oxopentanoate and 3-Methyl-1-hydroxybutyl-ThPP. 4-Methyl-2-oxopentanoate + Thiamin diphosphate <=> 3-Methyl-1-hydroxybutyl-ThPP + CO2 (R07601, EC 1.2.4.4). Catalysed by 2-oxoisovalerate dehydrogenase E1 component subunit alpha: AB2L57_11375, AB2L57_17045; 2-oxoisovalerate dehydrogenase E1 component subunit beta: AB2L57_11380, AB2L57_17040; 2-oxoisovalerate dehydrogenase E1 component: AB2L57_01825.
- Links 3-Methyl-1-hydroxybutyl-ThPP + Enzyme N6-(lipoyl)lysine and Thiamin diphosphate + [Dihydrolipoyllysine-residue (2-methylpropanoyl)transferase] S-(3-methylbutanoyl)dihydrolipoyllysine. 3-Methyl-1-hydroxybutyl-ThPP + Enzyme N6-(lipoyl)lysine <=> [Dihydrolipoyllysine-residue (2-methylpropanoyl)transferase] S-(3-methylbutanoyl)dihydrolipoyllysine + Thiamin diphosphate (R07602, EC 1.2.4.4). Catalysed by 2-oxoisovalerate dehydrogenase E1 component subunit alpha: AB2L57_11375, AB2L57_17045; 2-oxoisovalerate dehydrogenase E1 component subunit beta: AB2L57_11380, AB2L57_17040; 2-oxoisovalerate dehydrogenase E1 component: AB2L57_01825.
- Links Thiamin diphosphate + (S)-3-Methyl-2-oxopentanoic acid and 2-Methyl-1-hydroxybutyl-ThPP. (S)-3-Methyl-2-oxopentanoic acid + Thiamin diphosphate <=> 2-Methyl-1-hydroxybutyl-ThPP + CO2 (R07603, EC 1.2.4.4). Catalysed by 2-oxoisovalerate dehydrogenase E1 component subunit alpha: AB2L57_11375, AB2L57_17045; 2-oxoisovalerate dehydrogenase E1 component subunit beta: AB2L57_11380, AB2L57_17040; 2-oxoisovalerate dehydrogenase E1 component: AB2L57_01825.
- Links 2-Methyl-1-hydroxybutyl-ThPP + Enzyme N6-(lipoyl)lysine and Thiamin diphosphate + [Dihydrolipoyllysine-residue (2-methylpropanoyl)transferase] S-(2-methylbutanoyl)dihydrolipoyllysine. 2-Methyl-1-hydroxybutyl-ThPP + Enzyme N6-(lipoyl)lysine <=> [Dihydrolipoyllysine-residue (2-methylpropanoyl)transferase] S-(2-methylbutanoyl)dihydrolipoyllysine + Thiamin diphosphate (R07604, EC 1.2.4.4). Catalysed by 2-oxoisovalerate dehydrogenase E1 component subunit alpha: AB2L57_11375, AB2L57_17045; 2-oxoisovalerate dehydrogenase E1 component subunit beta: AB2L57_11380, AB2L57_17040; 2-oxoisovalerate dehydrogenase E1 component: AB2L57_01825.
- [Dihydrolipoyllysine-residue succinyltransferase] S-succinyldihydrolipoyllysine => Succinyl-CoA + Enzyme N6-(dihydrolipoyl)lysine. Succinyl-CoA + Enzyme N6-(dihydrolipoyl)lysine <=> CoA + [Dihydrolipoyllysine-residue succinyltransferase] S-succinyldihydrolipoyllysine (R02570, EC 2.3.1.61). Catalysed by multifunctional 2-oxoglutarate metabolism enzyme: AB2L57_13105.
- (R)-Lipoate => Lipoyl-AMP. ATP + (R)-Lipoate <=> Diphosphate + Lipoyl-AMP (R07770, EC 6.3.1.20). Catalysed by lipoate---protein ligase: AB2L57_15990.
- Octanoic acid => [Lipoyl-carrier protein E2]-N6-octanoyl-L-lysine. ATP + Octanoic acid + Lipoyl-carrier protein E2 <=> [Lipoyl-carrier protein E2]-N6-octanoyl-L-lysine + AMP + Diphosphate (R12429, EC 6.3.1.20). Catalysed by lipoate---protein ligase: AB2L57_15990.
- (R)-Lipoate => Lipoylprotein. ATP + (R)-Lipoate + Glycine cleavage system H <=> Lipoylprotein + AMP + Diphosphate (R12433, EC 6.3.1.20). Catalysed by lipoate---protein ligase: AB2L57_15990.
- Dihydrolipoate => Dihydrolipoyl-AMP. ATP + Dihydrolipoate <=> Dihydrolipoyl-AMP + Diphosphate (R12434). Catalysed by lipoate---protein ligase: AB2L57_15990.
- (R)-Lipoate => Enzyme N6-(lipoyl)lysine. ATP + (R)-Lipoate + Lipoyl-carrier protein E2 <=> Enzyme N6-(lipoyl)lysine + AMP + Diphosphate (R12449, EC 6.3.1.20). Catalysed by lipoate---protein ligase: AB2L57_15990.

The pathway described above: Lipoic acid metabolism - Microbacterium sp. HA-8
KEGG pathway mici00785
Class: Metabolism > Metabolism of cofactors and vitamins

[Modules complete in this genome]
- Glycine cleavage system (M00621)
- Pyruvate oxidation, pyruvate => acetyl-CoA (M00307)
- Lipoic acid biosynthesis, plants and bacteria, octanoyl-ACP => dihydrolipoyl-E2/H (M00881)
